iYL1228 strain model KP6973: Unassigned
Organism: Klebsiella pneumoniae strain KP6973
17 reactions and 24 genes.

reaction | equation | compartment | EC | gene rule | PMID
Trans-aconitate methyltransferase | Trans-Aconitate + S-Adenosyl-L-methionine → E-3-carboxy-2-pentenedioate 6-methyl ester + S-Adenosyl-L-homocysteine | cytosol | 2.1.1.144 | KPN_01646 | -
Apolipoprotein N-acyltransferase (phosphatidylethanolamine, periplasm) | Applipoprotein + Phosphatidylethanolamine (dihexadecanoyl, n-C16:0) → 2-Acyl-sn-glycero-3-phosphoethanolamine (n-C16:0) + Lipoprotein | periplasm | - | lpp [KPN_02134] and lnt [KPN_00682] | -
Apolipoprotein N-acyltransferase (phosphatidylglycerol, periplasm) | Applipoprotein + Phosphatidylglycerol (dihexadecanoyl, n-C16:0) → 2-Acyl-sn-glycero-3-phosphoglycerol (n-C16:0) + Lipoprotein | periplasm | - | lpp [KPN_02134] and lnt [KPN_00682] | -
Betaine-aldehyde dehydrogenase | Betaine aldehyde + H2O + NAD+ → Glycine betaine + 2 H+ + NADH | cytosol | 1.2.1.8 | KPN_00585 | -
Betaine-aldehyde dehydrogenase | Betaine aldehyde + H2O + NADP+ → Glycine betaine + 2 H+ + NADPH | cytosol | 1.2.1.8 | KPN_00585 | -
Catalase | 2 Hydrogen peroxide → 2 H2O + O2 | cytosol | 1.11.1.21, 1.11.1.6 | katE [KPN_01236] or KPN_01819 | -
Cyanide sulfurtransferase | Hydrogen cyanide + Thiosulfate → H+ + Sulfite + Thiocyanate | cytosol | 2.8.1.1 | glpE [KPN_03791] | -
DsbD reductase | Fused thiol:disulfide interchange protein (oxidized) + Reduced thioredoxin → Fused thiol:disulfide interchange protein (reduced) + Oxidized thioredoxin | cytosol | - | dsbD [KPN_04526] and trxA [KPN_04282] | -
DsbG:glutathione thiotransferase | Periplasmic disulfide isomerase/thiol-disulphide oxidase (oxidized) + 2 Reduced glutathione → Periplasmic disulfide isomerase/thiol-disulphide oxidase (reduced) + Oxidized glutathione | periplasm | - | dsbG [KPN_00649] | -
Flavodoxin reductase (NADPH) | Flavodoxin (oxidized) - obsolete + H+ + NADPH → Flavodoxin (reduced) - obsolete + NADP+ | cytosol | 1.19.1.1, 1.19.1. | (fpr [KPN_04002] and fldB [KPN_03323]) or (fpr [KPN_04002] and fldA [KPN_00707]) | -
Glutaredoxin reductase | Glutaredoxin (oxidized) + 2 Reduced glutathione → Glutaredoxin (reduced) + Oxidized glutathione | cytosol | 1.8.4.2 | ydhD [KPN_01992] or grxC [KPN_03954] or grxA [KPN_00880] | -
HCO3 equilibration reaction | CO2 + H2O ⇌ H+ + Bicarbonate | cytosol | 4.2.1.1 | KPN_02014 or yadF [KPN_00134] | -
Phosphonate hydrogenase (periplasm) | H2O + Phosphonate → Hydrogen + Phosphate | periplasm | - | phoA [KPN_00327] | -
Selenophosphate synthase | ATP C10H12N5O13P3 + H2O + Selenide → AMP C10H12N5O7P + Phosphate + Selenophosphate | cytosol | 2.7.9.3 | selD [KPN_01207] | -
Superoxide dismutase | 2 H+ + 2 Superoxide anion → Hydrogen peroxide + O2 | cytosol | 1.15.1.1 | sodA [KPN_04217] or sodB [KPN_01994] | -
Superoxide dismutase | 2 H+ + 2 Superoxide anion → Hydrogen peroxide + O2 | periplasm | 1.15.1.1 | sodC [KPN_01985] | -
Hydrogen peroxide reductase (thioredoxin) | Hydrogen peroxide + Reduced thioredoxin → 2 H2O + Oxidized thioredoxin | cytosol | 1.11.1.15, 1.11.1.16 | bcp [KPN_02814] and trxA [KPN_04282] | -

Genes: KPN_01646, lpp, lnt, KPN_00585, katE, KPN_01819, glpE, dsbD, trxA, dsbG, fpr, fldB, fldA, ydhD, grxC, grxA, KPN_02014, yadF, phoA, selD, sodA, sodB, sodC, bcp